Fluoroquinolone-degrading microbial community (Dengtongchu/Community_gsmm): Glycolysis / Gluconeogenesis
Organism: an organism or community that the file does not name
46 reactions and 74 genes.
The model file names no subsystems; reactions are grouped by the subsystem or pathway that their identifiers have in BiGG, VMH, KEGG or MetaCyc, so a group may be only a fragment of its pathway.

- D-Glycerate 2-phosphate <=> H2O + Phosphoenolpyruvate in the cytosol. Enolase (EC 4.2.1.11), encoded by G_MEX5216546_1 [MEX5216546_1_Nitrospira_sp__isolate_NOB03]. Rhea 10164, 10165; KEGG R00658; MetaNetX MNXR97932.
- ADP + H+ + Phosphoenolpyruvate => ATP + Pyruvate in the cytosol. Pyruvate kinase (EC 2.7.1.40), encoded by G_MEX5216417_1 [MEX5216417_1_Nitrospira_sp__isolate_NOB03] or G_MEX5217574_1 [MEX5217574_1_Nitrospira_sp__isolate_NOB03] or G_MEX5219055_1 [MEX5219055_1_Nitrospira_sp__isolate_NOB03]. Rhea 18157, 18158; KEGG R00200; MetaNetX MNXR103371.
- CoA + 2 Oxidized ferredoxin + Pyruvate => Acetyl-CoA + CO2 + 2 Reduced ferredoxin + H+ in the cytosol. Pyruvate-ferredoxin oxidoreductase (EC 1.2.7.1, 1.2.7.11), no gene assigned. KEGG R01196; MetaNetX MNXR103066.
- S-Acetyldihydrolipoamide + CoA <=> Acetyl-CoA + Dihydrolipoamide in the cytosol. Pyruvate dehydrogenase (dihydrolipoamide) reversible (EC 2.3.1.12, 2.3.1.168), encoded by G_MEX5218582_1 [MEX5218582_1_Nitrospira_sp__isolate_NOB03]. MetaNetX MNXR102430.
- D-Glycerate 2-phosphate <=> 3-Phospho-D-glycerate in the cytosol. Phosphoglycerate mutase (EC 5.4.2.1, 5.4.2.11, 5.4.2.12), encoded by G_MEX5217720_1 [MEX5217720_1_Nitrospira_sp__isolate_NOB03] or G_MEX5217804_1 [MEX5217804_1_Nitrospira_sp__isolate_NOB03] or G_MEX5217964_1 [MEX5217964_1_Nitrospira_sp__isolate_NOB03] or G_MEX5218074_1 [MEX5218074_1_Nitrospira_sp__isolate_NOB03]. Rhea 15901, 15902; KEGG R01518; MetaNetX MNXR102547.
- 3-Phospho-D-glycerate + ATP <=> 3-Phospho-D-glyceroyl phosphate + ADP in the cytosol. Phosphoglycerate kinase (EC 2.7.2.3), encoded by G_MEX5216964_1 [MEX5216964_1_Nitrospira_sp__isolate_NOB03] or G_MEX5216965_1 [MEX5216965_1_Nitrospira_sp__isolate_NOB03]. Rhea 14801, 14802; KEGG R01512; MetaNetX MNXR102538.
- Glyceraldehyde 3-phosphate + NAD+ + Phosphate <=> 3-Phospho-D-glyceroyl phosphate + H+ + NADH in the cytosol. Glyceraldehyde-3-phosphate dehydrogenase (EC 1.2.1.12, 1.2.1.59), encoded by G_MEX5216963_1 [MEX5216963_1_Nitrospira_sp__isolate_NOB03] or G_MEX5219099_1 [MEX5219099_1_Nitrospira_sp__isolate_NOB03] or G_MEX5219100_1 [MEX5219100_1_Nitrospira_sp__isolate_NOB03]. Rhea 10300, 10301; KEGG R01061; MetaNetX MNXR100040.
- 3-Phospho-D-glyceroyl phosphate + H+ + NADPH => Glyceraldehyde 3-phosphate + NADP+ + Phosphate in the cytosol. Glyceraldehyde-3-phosphate dehydrogenase (NAD(P)+) (phosphorylating) (EC 1.2.1.13, 1.2.1.59), encoded by G_MEX5217444_1 [MEX5217444_1_Nitrospira_sp__isolate_NOB03] or G_MEX5219100_1 [MEX5219100_1_Nitrospira_sp__isolate_NOB03]. Rhea 10296, 10297; KEGG R01063; MetaNetX MNXR100041.
- Dihydroxyacetone phosphate <=> Glyceraldehyde 3-phosphate in the cytosol. Triose-phosphate isomerase (EC 5.3.1.1), encoded by G_MEX5216965_1 [MEX5216965_1_Nitrospira_sp__isolate_NOB03]. Rhea 18585, 18586; KEGG R01015; MetaNetX MNXR104918.
- D-Glucose 1-phosphate <=> D-Glucose 6-phosphate in the cytosol. Phosphoglucomutase (EC 5.4.2.2, 5.4.2.5, 5.4.2.8), encoded by G_MEX5216581_1 [MEX5216581_1_Nitrospira_sp__isolate_NOB03] or G_MEX5217718_1 [MEX5217718_1_Nitrospira_sp__isolate_NOB03] or G_MEX5219537_1 [MEX5219537_1_Nitrospira_sp__isolate_NOB03]. KEGG R08639; MetaNetX MNXR102548.
- D-Glycerate 2-phosphate <=> H2O + Phosphoenolpyruvate in the cytosol. Enolase (EC 4.2.1.11), encoded by G_MEX5213720_1 [MEX5213720_1_Nitrospiraceae_bacterium_isolate_NOB01]. Rhea 10164, 10165; KEGG R00658; MetaNetX MNXR97932.
- ADP + H+ + Phosphoenolpyruvate => ATP + Pyruvate in the cytosol. Pyruvate kinase (EC 2.7.1.40), encoded by G_MEX5214109_1 [MEX5214109_1_Nitrospiraceae_bacterium_isolate_NOB01]. Rhea 18157, 18158; KEGG R00200; MetaNetX MNXR103371.
- Beta D glucose 6 phosphate <=> D-Fructose 6-phosphate in the cytosol. Glucose 6 phosphate isomerase (EC 5.3.1.9), encoded by G_MEX5214752_1 [MEX5214752_1_Nitrospiraceae_bacterium_isolate_NOB01]. KEGG R03321; MetaNetX MNXR99910.
- S-Acetyldihydrolipoamide + CoA <=> Acetyl-CoA + Dihydrolipoamide in the cytosol. Pyruvate dehydrogenase (dihydrolipoamide) reversible (EC 2.3.1.12, 2.3.1.168), encoded by G_MEX5215465_1 [MEX5215465_1_Nitrospiraceae_bacterium_isolate_NOB01]. MetaNetX MNXR102430.
- D-Glycerate 2-phosphate <=> 3-Phospho-D-glycerate in the cytosol. Phosphoglycerate mutase (EC 5.4.2.1, 5.4.2.11, 5.4.2.12), encoded by G_MEX5212958_1 [MEX5212958_1_Nitrospiraceae_bacterium_isolate_NOB01] or G_MEX5213803_1 [MEX5213803_1_Nitrospiraceae_bacterium_isolate_NOB01] or G_MEX5215962_1 [MEX5215962_1_Nitrospiraceae_bacterium_isolate_NOB01]. Rhea 15901, 15902; KEGG R01518; MetaNetX MNXR102547.
- 3-Phospho-D-glycerate + ATP <=> 3-Phospho-D-glyceroyl phosphate + ADP in the cytosol. Phosphoglycerate kinase (EC 2.7.2.3), encoded by G_MEX5213012_1 [MEX5213012_1_Nitrospiraceae_bacterium_isolate_NOB01] or G_MEX5213013_1 [MEX5213013_1_Nitrospiraceae_bacterium_isolate_NOB01]. Rhea 14801, 14802; KEGG R01512; MetaNetX MNXR102538.
- Glyceraldehyde 3-phosphate + NAD+ + Phosphate <=> 3-Phospho-D-glyceroyl phosphate + H+ + NADH in the cytosol. Glyceraldehyde-3-phosphate dehydrogenase (EC 1.2.1.12, 1.2.1.59), encoded by G_MEX5213011_1 [MEX5213011_1_Nitrospiraceae_bacterium_isolate_NOB01]. Rhea 10300, 10301; KEGG R01061; MetaNetX MNXR100040.
- 3-Phospho-D-glyceroyl phosphate + H+ + NADPH => Glyceraldehyde 3-phosphate + NADP+ + Phosphate in the cytosol. Glyceraldehyde-3-phosphate dehydrogenase (NAD(P)+) (phosphorylating) (EC 1.2.1.13, 1.2.1.59), encoded by G_MEX5213011_1 [MEX5213011_1_Nitrospiraceae_bacterium_isolate_NOB01] or G_MEX5213329_1 [MEX5213329_1_Nitrospiraceae_bacterium_isolate_NOB01]. Rhea 10296, 10297; KEGG R01063; MetaNetX MNXR100041.
- Dihydroxyacetone phosphate <=> Glyceraldehyde 3-phosphate in the cytosol. Triose-phosphate isomerase (EC 5.3.1.1), encoded by G_MEX5213013_1 [MEX5213013_1_Nitrospiraceae_bacterium_isolate_NOB01]. Rhea 18585, 18586; KEGG R01015; MetaNetX MNXR104918.
- D-Glucose 1-phosphate <=> D-Glucose 6-phosphate in the cytosol. Phosphoglucomutase (EC 5.4.2.2, 5.4.2.5, 5.4.2.8), encoded by G_MEX5213159_1 [MEX5213159_1_Nitrospiraceae_bacterium_isolate_NOB01] or G_MEX5213398_1 [MEX5213398_1_Nitrospiraceae_bacterium_isolate_NOB01] or G_MEX5213705_1 [MEX5213705_1_Nitrospiraceae_bacterium_isolate_NOB01]. KEGG R08639; MetaNetX MNXR102548.
- D-Glycerate 2-phosphate <=> H2O + Phosphoenolpyruvate in the cytosol. Enolase (EC 4.2.1.11), encoded by G_MEX5282245_1 [MEX5282245_1_Nitrospiraceae_bacterium_isolate_NOB02]. Rhea 10164, 10165; KEGG R00658; MetaNetX MNXR97932.
- ADP + H+ + Phosphoenolpyruvate => ATP + Pyruvate in the cytosol. Pyruvate kinase (EC 2.7.1.40), encoded by G_MEX5281714_1 [MEX5281714_1_Nitrospiraceae_bacterium_isolate_NOB02] or G_MEX5281935_1 [MEX5281935_1_Nitrospiraceae_bacterium_isolate_NOB02] or G_MEX5282096_1 [MEX5282096_1_Nitrospiraceae_bacterium_isolate_NOB02] or G_MEX5283947_1 [MEX5283947_1_Nitrospiraceae_bacterium_isolate_NOB02]. Rhea 18157, 18158; KEGG R00200; MetaNetX MNXR103371.
- L-Lactate + NAD+ <=> H+ + NADH + Pyruvate in the cytosol. L-lactate dehydrogenase (EC 1.1.1.27), no gene assigned. Rhea 23444, 23445; KEGG R00703; MetaNetX MNXR101040.
- S-Acetyldihydrolipoamide + CoA <=> Acetyl-CoA + Dihydrolipoamide in the cytosol. Pyruvate dehydrogenase (dihydrolipoamide) reversible (EC 2.3.1.12, 2.3.1.168), encoded by G_MEX5283777_1 [MEX5283777_1_Nitrospiraceae_bacterium_isolate_NOB02]. MetaNetX MNXR102430.
- D-Glycerate 2-phosphate <=> 3-Phospho-D-glycerate in the cytosol. Phosphoglycerate mutase (EC 5.4.2.1, 5.4.2.11, 5.4.2.12), encoded by G_MEX5279991_1 [MEX5279991_1_Nitrospiraceae_bacterium_isolate_NOB02] or G_MEX5280524_1 [MEX5280524_1_Nitrospiraceae_bacterium_isolate_NOB02] or G_MEX5280556_1 [MEX5280556_1_Nitrospiraceae_bacterium_isolate_NOB02]. Rhea 15901, 15902; KEGG R01518; MetaNetX MNXR102547.
- 3-Phospho-D-glycerate + ATP <=> 3-Phospho-D-glyceroyl phosphate + ADP in the cytosol. Phosphoglycerate kinase (EC 2.7.2.3), encoded by G_MEX5280681_1 [MEX5280681_1_Nitrospiraceae_bacterium_isolate_NOB02] or G_MEX5280682_1 [MEX5280682_1_Nitrospiraceae_bacterium_isolate_NOB02]. Rhea 14801, 14802; KEGG R01512; MetaNetX MNXR102538.
- Glyceraldehyde 3-phosphate + NAD+ + Phosphate <=> 3-Phospho-D-glyceroyl phosphate + H+ + NADH in the cytosol. Glyceraldehyde-3-phosphate dehydrogenase (EC 1.2.1.12, 1.2.1.59), encoded by G_MEX5280683_1 [MEX5280683_1_Nitrospiraceae_bacterium_isolate_NOB02]. Rhea 10300, 10301; KEGG R01061; MetaNetX MNXR100040.
- 3-Phospho-D-glyceroyl phosphate + H+ + NADPH => Glyceraldehyde 3-phosphate + NADP+ + Phosphate in the cytosol. Glyceraldehyde-3-phosphate dehydrogenase (NAD(P)+) (phosphorylating) (EC 1.2.1.13, 1.2.1.59), encoded by G_MEX5281178_1 [MEX5281178_1_Nitrospiraceae_bacterium_isolate_NOB02]. Rhea 10296, 10297; KEGG R01063; MetaNetX MNXR100041.
- Dihydroxyacetone phosphate <=> Glyceraldehyde 3-phosphate in the cytosol. Triose-phosphate isomerase (EC 5.3.1.1), encoded by G_MEX5280681_1 [MEX5280681_1_Nitrospiraceae_bacterium_isolate_NOB02]. Rhea 18585, 18586; KEGG R01015; MetaNetX MNXR104918.
- D-Glucose 1-phosphate <=> D-Glucose 6-phosphate in the cytosol. Phosphoglucomutase (EC 5.4.2.2, 5.4.2.5, 5.4.2.8), encoded by G_MEX5281423_1 [MEX5281423_1_Nitrospiraceae_bacterium_isolate_NOB02] or G_MEX5282174_1 [MEX5282174_1_Nitrospiraceae_bacterium_isolate_NOB02] or G_MEX5282230_1 [MEX5282230_1_Nitrospiraceae_bacterium_isolate_NOB02]. KEGG R08639; MetaNetX MNXR102548.
- Acetate + ATP + CoA => Acetyl-CoA + AMP + Diphosphate in the cytosol. Acetyl-CoA synthetase (EC 6.2.1.1), encoded by G_MEX5216475_1 [MEX5216475_1_Nitrospira_sp__isolate_NOB03] or G_MEX5217345_1 [MEX5217345_1_Nitrospira_sp__isolate_NOB03]. Rhea 23176, 23177; KEGG R00235; MetaNetX MNXR95413.
- Acetaldehyde + H+ + NADH <=> Ethanol + NAD+ in the cytosol. Alcohol dehydrogenase  reverse rxn  acetaldehyde   ethanol (EC 1.1.1.1, 1.1.1.71), encoded by G_MEX5217605_1 [MEX5217605_1_Nitrospira_sp__isolate_NOB03] or G_MEX5217741_1 [MEX5217741_1_Nitrospira_sp__isolate_NOB03] or G_MEX5219564_1 [MEX5219564_1_Nitrospira_sp__isolate_NOB03]. Rhea 25290, 25291; KEGG R00754; MetaNetX MNXR95725.
- Ethanol + NAD+ <=> Acetaldehyde + H+ + NADH in the cytosol. Alcohol dehydrogenase (ethanol) (EC 1.1.1.1, 1.1.1.71), encoded by G_MEX5218416_1 [MEX5218416_1_Nitrospira_sp__isolate_NOB03] or G_MEX5219564_1 [MEX5219564_1_Nitrospira_sp__isolate_NOB03] or G_MEX5219585_1 [MEX5219585_1_Nitrospira_sp__isolate_NOB03]. Rhea 25290, 25291; KEGG R00754; MetaNetX MNXR95725.
- Ethanol + NADP+ <=> Acetaldehyde + H+ + NADPH in the cytosol. Alcohol dehydrogenase (ethanol, NADP) (EC 1.1.1.1, 1.1.1.184, 1.1.1.2, 1.1.1.21, 1.1.1.71), encoded by G_MEX5217605_1 [MEX5217605_1_Nitrospira_sp__isolate_NOB03] or G_MEX5218461_1 [MEX5218461_1_Nitrospira_sp__isolate_NOB03]. KEGG R00746; MetaNetX MNXR95726.
- Acetaldehyde + H2O + NAD+ => Acetate + 2 H+ + NADH in the cytosol. Aldehyde dehydrogenase (acetaldehyde, NAD) (EC 1.2.1.3, 1.2.1.5), encoded by G_MEX5217850_1 [MEX5217850_1_Nitrospira_sp__isolate_NOB03] or G_MEX5219566_1 [MEX5219566_1_Nitrospira_sp__isolate_NOB03]. Rhea 25294, 25295; KEGG R00710; MetaNetX MNXR95749.
- Acetaldehyde + H2O + NADP+ => Acetate + 2 H+ + NADPH in the cytosol. Aldehyde dehydrogenase (acetaldehyde, NADP) (EC 1.2.1.-, 1.2.1.4, 1.2.1.5), encoded by G_MEX5218416_1 [MEX5218416_1_Nitrospira_sp__isolate_NOB03] or G_MEX5219591_1 [MEX5219591_1_Nitrospira_sp__isolate_NOB03]. Rhea 25298, 25299; KEGG R00711; MetaNetX MNXR95750.
- Acetate + ATP + CoA => Acetyl-CoA + AMP + Diphosphate in the cytosol. Acetyl-CoA synthetase (EC 6.2.1.1), encoded by G_MEX5214835_1 [MEX5214835_1_Nitrospiraceae_bacterium_isolate_NOB01] or G_MEX5216162_1 [MEX5216162_1_Nitrospiraceae_bacterium_isolate_NOB01]. Rhea 23176, 23177; KEGG R00235; MetaNetX MNXR95413.
- Acetaldehyde + H+ + NADH <=> Ethanol + NAD+ in the cytosol. Alcohol dehydrogenase  reverse rxn  acetaldehyde   ethanol (EC 1.1.1.1, 1.1.1.71), encoded by G_MEX5213871_1 [MEX5213871_1_Nitrospiraceae_bacterium_isolate_NOB01] or G_MEX5215684_1 [MEX5215684_1_Nitrospiraceae_bacterium_isolate_NOB01]. Rhea 25290, 25291; KEGG R00754; MetaNetX MNXR95725.
- Ethanol + NADP+ <=> Acetaldehyde + H+ + NADPH in the cytosol. Alcohol dehydrogenase (ethanol, NADP) (EC 1.1.1.1, 1.1.1.184, 1.1.1.2, 1.1.1.21, 1.1.1.71), encoded by G_MEX5213704_1 [MEX5213704_1_Nitrospiraceae_bacterium_isolate_NOB01] or G_MEX5215173_1 [MEX5215173_1_Nitrospiraceae_bacterium_isolate_NOB01] or G_MEX5215684_1 [MEX5215684_1_Nitrospiraceae_bacterium_isolate_NOB01]. KEGG R00746; MetaNetX MNXR95726.
- Acetaldehyde + H2O + NAD+ => Acetate + 2 H+ + NADH in the cytosol. Aldehyde dehydrogenase (acetaldehyde, NAD) (EC 1.2.1.3, 1.2.1.5), encoded by G_MEX5215978_1 [MEX5215978_1_Nitrospiraceae_bacterium_isolate_NOB01]. Rhea 25294, 25295; KEGG R00710; MetaNetX MNXR95749.
- Acetate + ATP + CoA => Acetyl-CoA + AMP + Diphosphate in the cytosol. Acetyl-CoA synthetase (EC 6.2.1.1), encoded by G_MEX5281711_1 [MEX5281711_1_Nitrospiraceae_bacterium_isolate_NOB02] or G_MEX5282036_1 [MEX5282036_1_Nitrospiraceae_bacterium_isolate_NOB02] or G_MEX5282386_1 [MEX5282386_1_Nitrospiraceae_bacterium_isolate_NOB02]. Rhea 23176, 23177; KEGG R00235; MetaNetX MNXR95413.
- Acetaldehyde + H+ + NADH <=> Ethanol + NAD+ in the cytosol. Alcohol dehydrogenase  reverse rxn  acetaldehyde   ethanol (EC 1.1.1.1, 1.1.1.71), encoded by G_MEX5279923_1 [MEX5279923_1_Nitrospiraceae_bacterium_isolate_NOB02] or G_MEX5282172_1 [MEX5282172_1_Nitrospiraceae_bacterium_isolate_NOB02]. Rhea 25290, 25291; KEGG R00754; MetaNetX MNXR95725.
- Ethanol + NAD+ <=> Acetaldehyde + H+ + NADH in the cytosol. Alcohol dehydrogenase (ethanol) (EC 1.1.1.1, 1.1.1.71), encoded by G_MEX5282172_1 [MEX5282172_1_Nitrospiraceae_bacterium_isolate_NOB02]. Rhea 25290, 25291; KEGG R00754; MetaNetX MNXR95725.
- Ethanol + NADP+ <=> Acetaldehyde + H+ + NADPH in the cytosol. Alcohol dehydrogenase (ethanol, NADP) (EC 1.1.1.1, 1.1.1.184, 1.1.1.2, 1.1.1.21, 1.1.1.71), encoded by G_MEX5282172_1 [MEX5282172_1_Nitrospiraceae_bacterium_isolate_NOB02] or G_MEX5282229_1 [MEX5282229_1_Nitrospiraceae_bacterium_isolate_NOB02]. KEGG R00746; MetaNetX MNXR95726.
- Acetaldehyde + H2O + NAD+ => Acetate + 2 H+ + NADH in the cytosol. Aldehyde dehydrogenase (acetaldehyde, NAD) (EC 1.2.1.3, 1.2.1.5), encoded by G_MEX5283520_1 [MEX5283520_1_Nitrospiraceae_bacterium_isolate_NOB02]. Rhea 25294, 25295; KEGG R00710; MetaNetX MNXR95749.
- Acetaldehyde + H2O + NADP+ => Acetate + 2 H+ + NADPH in the cytosol. Aldehyde dehydrogenase (acetaldehyde, NADP) (EC 1.2.1.-, 1.2.1.4, 1.2.1.5), encoded by G_MEX5280133_1 [MEX5280133_1_Nitrospiraceae_bacterium_isolate_NOB02] or G_MEX5282172_1 [MEX5282172_1_Nitrospiraceae_bacterium_isolate_NOB02]. Rhea 25298, 25299; KEGG R00711; MetaNetX MNXR95750.

Genes: G_MEX5216475_1, G_MEX5217345_1, G_MEX5217605_1, G_MEX5217741_1, G_MEX5219564_1, G_MEX5218416_1, G_MEX5219585_1, G_MEX5218461_1, G_MEX5217850_1, G_MEX5219566_1, G_MEX5219591_1, G_MEX5216546_1, G_MEX5216963_1, G_MEX5219099_1, G_MEX5219100_1, G_MEX5217444_1, G_MEX5218582_1, G_MEX5216964_1, G_MEX5216965_1, G_MEX5217720_1, G_MEX5217804_1, G_MEX5217964_1, G_MEX5218074_1, G_MEX5216581_1, G_MEX5217718_1, G_MEX5219537_1, G_MEX5216417_1, G_MEX5217574_1, G_MEX5219055_1, G_MEX5214835_1, G_MEX5216162_1, G_MEX5213871_1, G_MEX5215684_1, G_MEX5213704_1, G_MEX5215173_1, G_MEX5215978_1, G_MEX5213720_1, G_MEX5214752_1, G_MEX5213011_1, G_MEX5213329_1, G_MEX5215465_1, G_MEX5213012_1, G_MEX5213013_1, G_MEX5212958_1, G_MEX5213803_1, G_MEX5215962_1, G_MEX5213159_1, G_MEX5213398_1, G_MEX5213705_1, G_MEX5214109_1, G_MEX5281711_1, G_MEX5282036_1, G_MEX5282386_1, G_MEX5279923_1, G_MEX5282172_1, G_MEX5282229_1, G_MEX5283520_1, G_MEX5280133_1, G_MEX5282245_1, G_MEX5280683_1, G_MEX5281178_1, G_MEX5283777_1, G_MEX5280681_1, G_MEX5280682_1, G_MEX5279991_1, G_MEX5280524_1, G_MEX5280556_1, G_MEX5281423_1, G_MEX5282174_1, G_MEX5282230_1, G_MEX5281714_1, G_MEX5281935_1, G_MEX5282096_1, G_MEX5283947_1